Nicotinate and nicotinamide metabolism in an organism or community that the file does not name
Subsystem of SRR9220022.asm1 (Gibbons-Lab/2021_microbiome_course_data), a genome-scale metabolic model of an organism or community that the file does not name. It holds 3 reactions and 3 genes.
The model file names no subsystems; reactions are grouped by the subsystem or pathway that their identifiers have in BiGG, VMH, KEGG or MetaCyc, so a group may be only a fragment of its pathway.

reaction | equation | compartment | EC | gene rule | PMID
L-aspartate oxidase | L-Aspartate + NAD+ → 2 H+ + Iminoaspartate + NADH | cytosol | 1.4.1.21 | k141_987_13 | -
L-aspartate oxidase | L-Aspartate + NADP+ → 2 H+ + Iminoaspartate + NADPH | cytosol | 1.4.1.21 | k141_987_13 | -
NAPRTase (rev) | H+ + Nicotinate + 5-Phospho-alpha-D-ribose 1-diphosphate ⇌ Nicotinate D-ribonucleotide + Diphosphate | cytosol | 2.4.2.11 | k141_170_130 or k141_445_120 | -